iCN718 strain model 557600.4: Reactions with no subsystem
Organism: Acinetobacter baumannii strain 557600.4
67 reactions and 29 genes.

reaction | equation | compartment | EC | gene rule | PMID
MAN1PT: Mannose 1 phosphate guanylyltransferase | GTP C10H12N5O14P3 + H+ + D-Mannose 1-phosphate <-> GDP-D-mannose + Diphosphate | cytosol | 2.7.7.13 | - | -
EXOPOLYS | 2.794 DTDP-L-rhamnose + 0.265 GDP-D-mannose + 2.117 D-Glucose -> 2.794 DTDP C10H13N2O11P2 + 0.265 UDP C9H11N2O12P2 | cytosol | - | - | -
UMPK: UMP kinase | ATP C10H12N5O13P3 + UMP C9H11N2O9P <-> ADP C10H12N5O10P2 + UDP C9H11N2O12P2 | cytosol | 2.7.4.14, 2.7.4.22, 2.7.4.4 | ABAYE2062 or ABAYE1577 | -
HPYRI: Hydroxypyruvate isomerase | Hydroxypyruvate <-> 2-Hydroxy-3-oxopropanoate | cytosol | 5.3.1.22 | ABAYE3188 | -
ASPO1: L-aspartate oxidase | L-Aspartate + H2O + O2 -> Hydrogen peroxide + Ammonium + Oxaloacetate | cytosol | 1.4.3.16, 1.4.3.2 | ABAYE0935 | -
CPPPGO: Coproporphyrinogen oxidase (O2 required) | Coproporphyrinogen III + 2 H+ + O2 -> 2 CO2 + 2 H2O + Protoporphyrinogen IX | cytosol | 1.3.3.3 | ABAYE0378 | -
ACtr: Acetate transporter | Acetate [extracellular space] -> Acetate [cytosol] | several | - | - | -
PIt: Inorganic phosphate exchange, diffusion | Phosphate [cytosol] -> Phosphate [extracellular space] | several | - | ABAYE2820 | -
DDPGA: 2-dehydro-3-deoxy-phosphogluconate aldolase | 4 Hydroxy 2 oxoglutarate C5H4O6 <-> Glyoxylate + Pyruvate | cytosol | 4.1.3.16, 4.1.3.42 | ABAYE3280 | -
GLYCLTDx: Glycolate dehydrogenase (NAD) | Glyoxylate + H+ + NADH <-> Glycolate C2H3O3 + NAD+ | cytosol | 1.1.1.26, 1.1.1.29, 1.1.1.79 | - | -
GLYCLTDy: Glycolate dehydrogenase (NADP) | Glyoxylate + H+ + NADPH <-> Glycolate C2H3O3 + NADP+ | cytosol | 1.1.1.79 | - | -
MCITL2: Methylisocitrate lyase | Methylisocitrate <-> Pyruvate + Succinate | cytosol | 4.1.3.30 | ABAYE3793 | -
ACLSb: Acetolactate synthase (step 2) | 2-(alpha-Hydroxyethyl)thiamine diphosphate + Pyruvate -> (S)-2-Acetolactate + Thiamine diphosphate | cytosol | - | (ABAYE2836 or ABAYE3239 or ABAYE3240) or ABAYE1030 or ABAYE0157 or (ABAYE1947 and ABAYE1948) | -
PDC | 2-(alpha-Hydroxyethyl)thiamine diphosphate <-> Acetaldehyde + Thiamine diphosphate | cytosol | - | ABAYE1030 | -
GGTP1 | 5-l-glutamyl-peptide + Taurine C2H7NO3S -> 5-l-glutamyl-taurine + Peptide | cytosol | - | ABAYE2905 | -
GGTP2 | 5-l-glutamyl-peptide + Se-methylselenocysteine -> Gamma-gamma-se-methylselenocysteine + Peptide | cytosol | - | ABAYE2905 | -
HBCHLR: (3R)-3-Hydroxybutanoyl-CoA hydro-lyase | (R)-3-Hydroxybutyryl-CoA <-> Crotonoyl-CoA + H2O | cytosol | 4.2.1.55 | ABAYE2836 or ABAYE3239 or ABAYE3240 | -
VALTA: Valine transaminase | 2-Oxoglutarate + L-Valine <-> 3-Methyl-2-oxobutanoate + L-Glutamate | cytosol | 2.6.1.42, 2.6.1.6 | ABAYE0483 | -
PROTEIN | 0.488 L-Alanine + 0.281 L-Arginine + 0.229 L-Asparagine + 0.229 L-Aspartate + 40 ATP C10H12N5O13P3 + 0.087 L-Cysteine + 0.25 L-Glutamine + 0.25 L-Glutamate + 0.582 Glycine + 0.09 L-Histidine + 0.276 L-Isoleucine + 0.428 L-Leucine + 0.326 L-Lysine + 0.146 L-Methionine + 0.176 L-Phenylalanine + 0.21 L-Proline + 0.205 L-Serine + 0.241 L-Threonine + 0.054 L-Tryptophan + 0.131 L-Tyrosine + 0.402 L-Valine -> 40 ADP C10H12N5O10P2 + 40 Phosphate + protein | cytosol | - | - | -
MTAM_1 | 5-Formyltetrahydrofolate + 2 H+ <-> H2O + 5,10-Methenyltetrahydrofolate | cytosol | - | - | -
NAt: Sodium transport (uniport) | Sodium [extracellular space] <-> Sodium [cytosol] | several | - | - | -
O2t: O2 transport  diffusion | O2 [extracellular space] <-> O2 [cytosol] | several | - | - | -
UDCPDPS: Undecaprenyl diphosphate synthase | Farnesyl diphosphate + 8 Isopentenyl diphosphate -> 8 Diphosphate + Undecaprenyl diphosphate | cytosol | 2.5.1, 2.5.1.31, 2.5.1. | - | -
CDPMEK: 4-(cytidine 5'-diphospho)-2-C-methyl-D-erythritol kinase | 4-(cytidine 5'-diphospho)-2-C-methyl-D-erythritol + ATP C10H12N5O13P3 -> 2-phospho-4-(cytidine 5'-diphospho)-2-C-methyl-D-erythritol + ADP C10H12N5O10P2 + H+ | cytosol | 2.7.1.148 | - | -
IPDDI: Isopentenyl-diphosphate D-isomerase | Isopentenyl diphosphate -> Dimethylallyl diphosphate | cytosol | 5.3.3.2 | - | -
DMPPS: 1-hydroxy-2-methyl-2-(E)-butenyl 4-diphosphate reductase (dmpp) | 1-hydroxy-2-methyl-2-(E)-butenyl 4-diphosphate + H+ + NADH -> Dimethylallyl diphosphate + H2O + NAD+ | cytosol | 1.17.1.2 | - | -
ATPS4r: ATP synthase (four protons for one ATP) | ADP C10H12N5O10P2 [cytosol] + 4 H+ [extracellular space] + Phosphate [cytosol] <-> ATP C10H12N5O13P3 [cytosol] + H2O [cytosol] + 3 H+ [cytosol] | several | 3.6.3.14 | - | -
PYR5CD2 | 1-Pyrroline-5-carboxylate + 2 H2O + NADP+ -> L-Glutamate + H+ + NADH | cytosol | - | - | -
ARAB_Lt: L arabinoase extracellular transport | L-Arabinose [extracellular space] -> L-Arabinose [cytosol] | several | - | - | -
GALabc: D-galactose transport via ABC system | ATP C10H12N5O13P3 [cytosol] + D-Galactose [extracellular space] + H2O [cytosol] -> ADP C10H12N5O10P2 [cytosol] + D-Galactose [cytosol] + H+ [cytosol] + Phosphate [cytosol] | several | 3.6.3.17 | - | -
MANabc: Mannose transport via ABC transporter | ATP C10H12N5O13P3 [cytosol] + H2O [cytosol] + D-Mannose [extracellular space] -> ADP C10H12N5O10P2 [cytosol] + H+ [cytosol] + D-Mannose [cytosol] + Phosphate [cytosol] | several | - | - | -
GLYCt: Glycerol transport via channel | Glycerol [cytosol] -> Glycerol [extracellular space] | several | - | - | -
XYLt: D xylose reversible transport | D-Xylose [extracellular space] -> D-Xylose [cytosol] | several | - | - | -
RIBabc: D-ribose transport via ABC system | ATP C10H12N5O13P3 [cytosol] + H2O [cytosol] + D-Ribose [extracellular space] -> ADP C10H12N5O10P2 [cytosol] + H+ [cytosol] + Phosphate [cytosol] + D-Ribose [cytosol] | several | 3.6.3.17 | - | -
RMNabc: L-rhamnose transport (ATP-dependent) | ATP C10H12N5O13P3 [cytosol] + H2O [cytosol] + L-Rhamnose [extracellular space] -> ADP C10H12N5O10P2 [cytosol] + H+ [cytosol] + Phosphate [cytosol] + L-Rhamnose [cytosol] | several | - | - | -
ASPDTDe: D-aspartate transport, extracellular | D-Aspartate [cytosol] -> D-Aspartate [extracellular space] | several | - | - | -
MALTTRabc: Maltotriose transport via ABC system | ATP C10H12N5O13P3 [cytosol] + H2O [cytosol] + Maltotriose C18H32O16 [extracellular space] -> ADP C10H12N5O10P2 [cytosol] + H+ [cytosol] + Maltotriose C18H32O16 [cytosol] + Phosphate [cytosol] | several | 3.6.3 | - | -
INSTabc: Inositol transport in via ABC transport | ATP C10H12N5O13P3 [cytosol] + H2O [cytosol] + Myo-Inositol [extracellular space] -> ADP C10H12N5O10P2 [cytosol] + H+ [cytosol] + Myo-Inositol [cytosol] + Phosphate [cytosol] | several | - | - | -
PPAt6: Propionate transport inout via proton symport | H+ [extracellular space] + Propionate (n-C3:0) [extracellular space] -> H+ [cytosol] + Propionate (n-C3:0) [cytosol] | several | - | - | -
MAL_Dt2: D malate transport in via proton symport | H+ [extracellular space] + D-Malate [extracellular space] -> H+ [cytosol] + D-Malate [cytosol] | several | - | - | -
PYRt2: Pyruvate transport in via proton symport | H+ [extracellular space] + Pyruvate [extracellular space] -> H+ [cytosol] + Pyruvate [cytosol] | several | - | - | -
LACLt2 | L-Lactate [extracellular space] <-> L-Lactate [cytosol] | several | - | ABAYE3799 | -
2OBUT_Et: 2-Oxobutanoate transport (transport mechanism unknown - evidence from biolog data) | 2-Oxobutanoate [extracellular space] <-> 2-Oxobutanoate [cytosol] | several | - | - | -
OBTFL: 2-Oxobutanoate formate lyase | 2-Oxobutanoate + CoA -> Formate + Propanoyl-CoA | cytosol | 2.3.1, 2.3.1.54 | - | -
GART: GAR transformylase-T | ATP C10H12N5O13P3 + Formate + N1-(5-Phospho-D-ribosyl)glycinamide -> ADP C10H12N5O10P2 + N2-Formyl-N1-(5-phospho-D-ribosyl)glycinamide + H+ + Phosphate | cytosol | 2.1.2, 2.1.2.- | ABAYE2179 | -
FGFT | N2-Formyl-N1-(5-phospho-D-ribosyl)glycinamide + 3 H+ + 5,6,7,8-Tetrahydrofolate -> N1-(5-Phospho-D-ribosyl)glycinamide + H2O + 5,10-Methenyltetrahydrofolate | cytosol | - | ABAYE0888 or ABAYE2179 | -
PUNP1: Purine-nucleoside phosphorylase (Adenosine) | Adenosine + Phosphate <-> Adenine + Alpha-D-Ribose 1-phosphate | cytosol | 2.4.2.1 | ABAYE0062 | -
GLYO1: Glycine oxidase | Glycine + H2O + O2 -> Glyoxylate + Hydrogen peroxide + Ammonium | cytosol | 1.4.3.19, 1.4.3.3 | ABAYE2910 | -
HPOXR | 2 Hydrogen peroxide -> 2 H2O + 2 O2 | cytosol | - | - | -
MCA: Methyl cis aconitase | 2-Methylcitrate -> Methylisocitrate | cytosol | - | - | -
OCDOR: 3-oxopropionyl-CoA:NAD+ oxidoreductase | H+ + Malonyl CoA C24H33N7O19P3S + NADPH -> 3-oxopropionyl-CoA + H2O + NADP+ | cytosol | - | - | -
HPCOR: 3-hydroxypropionyl-CoA:NADP+ oxidoreductase | 3-oxopropionyl-CoA + H+ + NADPH -> 3-Hydroxypropionyl-CoA + NADP+ | cytosol | 1.1.1.- | - | -
CITL: Citrate lyase | Citrate -> Acetate + Oxaloacetate | cytosol | 4.1.3.6 | - | -
GLCD | D-Glucose + NADP+ -> D-Gluconate + NADPH | cytosol | - | ABAYE0351 | -
ARApts | Phosphoenolpyruvate [cytosol] + D-Xylose [extracellular space] -> Pyruvate [cytosol] + D-Xylulose 5-phosphate [cytosol] | several | - | - | -
XYLpts | D-Xylose [extracellular space] -> D-Xylulose 5-phosphate [cytosol] | several | - | - | -
NARK: Nitrite transport, extracellular | Nitrite [extracellular space] -> Nitrite [cytosol] | several | - | ABAYE1150 or ABAYE1725 or ABAYE1768 or ABAYE1785 | -
DNA | 4.4 ATP C10H12N5O13P3 + 0.987 DATP C10H12N5O12P3 + 0.631 DCTP C9H12N3O13P3 + 0.631 DGTP C10H12N5O13P3 + 0.987 DTTP C10H13N2O14P3 -> 4.4 ADP C10H12N5O10P2 + 4.4 Phosphate + 3.237 Diphosphate | cytosol | - | - | -
DNADRAIN: Dna sink transport reaction | -> | several | - | - | -
RNA | 2.045 ATP C10H12N5O13P3 + 0.686 CTP C9H12N3O14P3 + 0.92 GTP C10H12N5O14P3 + 0.689 UTP C9H11N2O15P3 -> 1.25 ADP C10H12N5O10P2 + 1.25 Phosphate + 3.091 Diphosphate + RNA c | cytosol | - | - | -
CAV | 0.163 CoA + 0.159 FAD + 0.274 FMN C17H19N4O9P + 0.405 Menaquinone 8 + 0.188 NAD+ + 0.168 NADP+ + 0.739 Pyridoxine + 0.281 5,6,7,8-Tetrahydrofolate -> Cav c | cytosol | - | - | -
PHOSPHOLIPID | 0.12 2-Acyl-sn-glycero-3-phosphoethanolamine (n-C16:0) + 0.168 Cardiolipin (tetrahexadecanoyl, n-C16:0) + 0.548 Phosphatidylethanolamine (dihexadecanoyl, n-C16:0) + 0.302 Phosphatidylglycerol (dihexadecanoyl, n-C16:0) -> Phospholipid c | cytosol | - | - | -
LIPIDS | 0.157 Beta hydroxy dodecanoic acid + 0.058 Decanoyl acyl carrier protein + 0.185 Dodecanoyl-ACP + 0.067 Heptadecanoyl-ACP + 0.06 Heptadecenoyl-ACP + 1.082 Hexanoyl acyl carrier protein + 0.74 Hexadecenoyl-ACP + 0.032 Octanoyl acyl carrier protein + 1.443 Octadecenoyl-ACP + 0.012 Pentadecanoyl-ACP + 0.013 Tetradecanoyl-ACP -> 3.692 Acyl carrier protein + Lipids c | cytosol | - | - | -
LPS_1 | 0.079 Beta hydroxy dodecanoic acid + 0.071 Beta hydroxy tetradecanoic acid + 0.037 Dodecanoyl-ACP + 0.018 DTDP-L-rhamnose + 0.821 D-Glucose + 0.014 Hexanoyl acyl carrier protein + 0.182 3-Deoxy-D-manno-2-octulosonate + 0.009 Octanoyl acyl carrier protein + 0.008 Octadecenoyl-ACP + 0.255 UDP N acetyl D galactosamine C17H25N3O17P2 + 0.365 UDP-N-acetyl-D-glucosamine + 0.656 UDPgalactose -> 0.068 Acyl carrier protein + 0.068 DTDP C10H13N2O11P2 + Lps c + 1.276 UDP C9H11N2O12P2 | cytosol | - | - | -
MHPGLUT2: 5-methyltetrahydropteroyltriglutamate methyltransferase | S-Adenosyl-L-homocysteine + H+ + 5 Methyltetrahydropteroyltri L glutamate C25H36N8O12 -> S-Adenosyl-L-methionine + Tetrahydropteroyltri L glutamate C24H34N8O12 | cytosol | - | - | -
ABAH | 2-Octaprenyl-3-methyl-6-methoxy- 1,4-benzoquinol + S-Adenosyl-L-methionine <-> S-Adenosyl-L-homocysteine + H+ + Ubiquinone-8 | cytosol | - | ABAYE3834 | -
HCYSMT: Homocysteine S-methyltransferase | S-Adenosyl-L-methionine + L-Homocysteine -> S-Adenosyl-L-homocysteine + H+ + L-Methionine | cytosol | 2.1.1, 2.1.1.10 | ABAYE2871 | -